AGORA2 Escherichia coli P0304816 13: Biotin metabolism
Organism: Escherichia coli P0304816 13
17 reactions and 9 genes.

1. 8-amino-7-oxononanoate synthase (AOXSr), EC 2.3.1.47
   L-alanine + H+ + Pimeloyl-CoA <-> 8-Amino-7-oxononanoate + CO2 + CoA  (cytosol)
   MetaNetX MNXR733

2. adenosylmethionine-8-amino-7-oxononanoate transaminase (AMAOTr), EC 2.6.1.62
   8-Amino-7-oxononanoate + S-Adenosyl-L-methionine <-> S-Adenosyl-4-methylthio-2-oxobutanoate + 7,8-Diaminononanoate  (cytosol)
   Genes: 1116189.3.813.peg
   MetaNetX MNXR700

3. dethiobiotin synthase (DBTS), EC 6.3.3.3
   ATP + CO2 + 7,8-Diaminononanoate -> ADP + Dethiobiotin + 3 H+ + phosphate  (cytosol)
   Genes: 1116189.3.1689.peg or 1116189.3.817.peg
   MetaNetX MNXR1455

4. Biotin synthase (BTS4), EC 2.8.1.6
   S-Adenosyl-L-methionine + Dethiobiotin + Sulfur -> Biotin + 5-Deoxyadenosine + H+ + L-methionine  (cytosol)
   Genes: 1116189.3.814.peg
   MetaNetX MNXR81823

5. Biotin sulfoxide reductase (BSORx), EC 1.-.-.-
   d-biotin d-sulfoxide + H+ + NADH -> Biotin + H2O + NAD+  (cytosol)
   Genes: ECP030481613_RS06285
   MetaNetX MNXR26767

6. Biotin sulfoxide reductase (BSORy), EC 1.-.-.-
   d-biotin d-sulfoxide + H+ + NADPH -> Biotin + H2O + NADP+  (cytosol)
   Genes: ECP030481613_RS06285
   MetaNetX MNXR26768

7. biotin-carboxyl-carrier-protein:carbon-dioxide ligase (ADP-forming) (BTNCLi)
   Holocarboxylase (biotin covalent bound to Lys residue of apoC) + ATP + Bicarbonate -> ADP + Carboxybiotin-carboxyl-carrier protein + H+ + phosphate  (cytosol)
   Genes: ECP030481613_RS07650 and ECP030481613_RS07645 and ECP030481613_RS07525 and unknown gene

8. Malonyl-CoA methyltransferase BioC (MALCOAMT), EC 2.1.1.197
   S-Adenosyl-L-methionine + Malonyl-CoA -> S-Adenosyl-L-homocysteine + Malonyl-CoA methyl ester  (cytosol)

9. Malonyl-CoA condensation catalyzed by FabH (MALCOACD)
   H+ + Malonyl-[acyl-carrier protein] + Malonyl-CoA methyl ester -> 3-ketoglutaryl-ACP methyl ester + CO2 + CoA  (cytosol)

10. 3-ketoacyl-ACP-reductase (FabG) (3OAACPR1)
   3-ketoglutaryl-ACP methyl ester + H+ + NADPH -> 3-hydroxyglutaryl-ACP methyl ester + NADP+  (cytosol)

11. 3-hydroxyacyl-ACP-dehydratase (FabZ) (3HACPR1)
   3-hydroxyglutaryl-ACP methyl ester -> Enoylglutaryl-ACP methyl ester + H2O  (cytosol)

12. Enoyl-ACP-reductase (FabI) (EACPR1)
   Enoylglutaryl-ACP methyl ester + H+ + NADPH -> Glutaryl-ACP methyl ester + NADP+  (cytosol)

13. Glutaryl-ACP condensation catalyzed by FabB or FabF (GACPCD)
   Glutaryl-ACP methyl ester + H+ + Malonyl-[acyl-carrier protein] -> 3-ketopimeloyl-ACP methyl ester + acyl carrier protein + CO2  (cytosol)

14. 3-ketoacyl-ACP-reductase (FabG) (3OAACPR2)
   3-ketopimeloyl-ACP methyl ester + H+ + NADPH -> 3-hydroxypimeloyl-ACP methyl ester + NADP+  (cytosol)

15. 3-hydroxyacyl-ACP-dehydratase (FabZ) (3HACPR2)
   3-hydroxypimeloyl-ACP methyl ester -> Enoylpimeloyl-ACP methyl ester + H2O  (cytosol)

16. Enoyl-ACP-reductase (FabI) (EACPR2)
   Enoylpimeloyl-ACP methyl ester + H+ + NADPH -> NADP+ + Pimeloyl-ACP methyl ester  (cytosol)

17. Cleavage of ester from pimeloyl-ACP methyl ester (BioH) (PMACPME), EC 3.1.1.85
   H2O + Pimeloyl-ACP methyl ester -> H+ + methanol + Pimeloyl-ACP  (cytosol)
   Genes: 1116189.3.3605_4.peg